Alanine and aspartate metabolism in Helicobacter pylori 26695
Subsystem of AGORA 1.03 Helicobacter pylori 26695, a genome-scale metabolic model of Helicobacter pylori 26695. It holds 11 reactions and 7 genes.

1. L-alanine dehydrogenase (ALAD_L), EC 1.4.1.1
   L-alanine + Water + Nicotinamide adenine dinucleotide -> proton + Nicotinamide adenine dinucleotide - reduced + Ammonium + pyruvate  (cytosol)

2. Alanine Racemase (ALAR), EC 5.1.1.1
   L-alanine <-> D-alanine  (cytosol)
   Genes: 85962.8.peg.978

3. D-alanine--D-alanine ligase (EC 6.3.2.4) (ALAALA)
   2 D-alanine + ATP -> ADP + D-Alanyl-D-alanine + proton + hydrogenphosphate  (cytosol)
   Genes: 85962.8.peg.770

4. D-Amino acid dehydrogenase (DAAD), EC 1.4.99.1
   D-alanine + Flavin adenine dinucleotide oxidized + Water -> Flavin adenine dinucleotide reduced + Ammonium + pyruvate  (cytosol)
   Genes: 85962.8.peg.980

5. Argininosuccinate Lyase (ARGSL), EC 4.3.2.1
   N(omega)-(L-Arginino)succinate <-> L-argininium(1+) + Fumarate  (cytosol)
   Genes: 85962.8.peg.

6. argininosuccinate synthase, reversible (ARGSSr)
   L-aspartate(1-) + ATP + L-citrulline <-> AMP + N(omega)-(L-Arginino)succinate + proton + Diphosphate  (cytosol)
   Genes: 85962.8.peg.

7. Asparagine Synthase (Glutamine-Hydrolysing) (ASNS1), EC 6.3.5.4
   L-aspartate(1-) + ATP + L-glutamine + Water -> AMP + L-asparagine + L-glutamate(1-) + proton + Diphosphate  (cytosol)

8. L-Asparagine Amidohydrolase / Cyanoamino Acid Metabolism / Nitrogen Metabolism Ec:3.5.1.1 Ec:3.5.1.38 (r0127)
   L-asparagine + Water -> L-aspartate(1-) + Ammonium  (cytosol)
   Genes: 85962.8.peg.755

9. asparagine synthetase (ASNS2), EC 6.3.1.1, 6.3.5.4
   L-aspartate(1-) + ATP + Ammonium -> AMP + L-asparagine + proton + Diphosphate  (cytosol)

10. L-aspartase (ASPT), EC 4.3.1.1
   L-aspartate(1-) -> Fumarate + Ammonium  (cytosol)
   Genes: 85962.8.peg.680

11. Aspartate Transaminase (ASPTA), EC 2.6.1.1
   2-Oxoglutarate + L-aspartate(1-) <-> L-glutamate(1-) + Oxaloacetate  (cytosol)
   Genes: 85962.8.peg.703

Genes: 85962.8.peg.770, 85962.8.peg.978, 85962.8.peg., 85962.8.peg.680, 85962.8.peg.703, 85962.8.peg.980, 85962.8.peg.755